A KEGG organism pathway
Organism: Vibrio crassostreae (Prokaryotes > Bacteria > other Gammaproteobacteria > Vibrio)
Derived from the reference map by orthology, which does not show that the pathway is active here.

[Reaction sequence 1]
Step 1: D-Fructose 6-phosphate => D-Glucosamine 6-phosphate. L-Glutamine + D-Fructose 6-phosphate <=> L-Glutamate + D-Glucosamine 6-phosphate (R00768, EC 2.6.1.16). Catalysed by glutamine---fructose-6-phosphate transaminase (isomerizing): glmS (IS519_08345).
Step 2: D-Glucosamine 6-phosphate => alpha-D-Glucosamine 1-phosphate. alpha-D-Glucosamine 1-phosphate <=> D-Glucosamine 6-phosphate (R02060, EC 5.4.2.10). Catalysed by phosphoglucosamine mutase: glmM (IS519_13700).
Step 3: alpha-D-Glucosamine 1-phosphate => N-Acetyl-alpha-D-glucosamine 1-phosphate. Acetyl-CoA + alpha-D-Glucosamine 1-phosphate <=> CoA + N-Acetyl-alpha-D-glucosamine 1-phosphate (R05332, EC 2.3.1.157). Catalysed by bifunctional UDP-N-acetylglucosamine pyrophosphorylase / glucosamine-1-phosphate N-acetyltransferase: glmU (IS519_10365).
Step 4: N-Acetyl-alpha-D-glucosamine 1-phosphate => UDP-N-acetyl-alpha-D-glucosamine. UTP + N-Acetyl-alpha-D-glucosamine 1-phosphate <=> Diphosphate + UDP-N-acetyl-alpha-D-glucosamine (R00416, EC 2.7.7.23). Catalysed by bifunctional UDP-N-acetylglucosamine pyrophosphorylase / glucosamine-1-phosphate N-acetyltransferase: glmU.
Step 5: UDP-N-acetyl-alpha-D-glucosamine => UDP-N-acetyl-3-(1-carboxyvinyl)-D-glucosamine. Phosphoenolpyruvate + UDP-N-acetyl-alpha-D-glucosamine <=> UDP-N-acetyl-3-(1-carboxyvinyl)-D-glucosamine + Orthophosphate (R00660, EC 2.5.1.7). Catalysed by UDP-N-acetylglucosamine 1-carboxyvinyltransferase: murA (IS519_12390).
Step 6: UDP-N-acetyl-3-(1-carboxyvinyl)-D-glucosamine => UDP-N-acetylmuramate. UDP-N-acetylmuramate + NAD+ <=> UDP-N-acetyl-3-(1-carboxyvinyl)-D-glucosamine + NADH + H+ (R03191, EC 1.3.1.98). Catalysed by UDP-N-acetylmuramate dehydrogenase: murB (IS519_11290). Alternatively: UDP-N-acetylmuramate + NADP+ <=> UDP-N-acetyl-3-(1-carboxyvinyl)-D-glucosamine + NADPH + H+ (R03192, EC 1.3.1.98). Catalysed by UDP-N-acetylmuramate dehydrogenase: murB.

[Reaction sequence 2]
Step 1: Sedoheptulose 7-phosphate <=> D-glycero-beta-D-manno-Heptose 7-phosphate (R05645, EC 5.3.1.28). Catalysed by D-sedoheptulose 7-phosphate isomerase: lpcA (IS519_14610).
Step 2: D-glycero-beta-D-manno-Heptose 7-phosphate => D-glycero-beta-D-manno-Heptose 1,7-bisphosphate. ATP + D-glycero-beta-D-manno-Heptose 7-phosphate <=> ADP + D-glycero-beta-D-manno-Heptose 1,7-bisphosphate (R05646, EC 2.7.1.167). Catalysed by D-beta-D-heptose 7-phosphate kinase / D-beta-D-heptose 1-phosphate adenosyltransferase: hldE (IS519_08230).
Step 3: D-glycero-beta-D-manno-Heptose 1,7-bisphosphate => D-glycero-beta-D-manno-Heptose 1-phosphate. D-glycero-beta-D-manno-Heptose 1,7-bisphosphate + H2O <=> D-glycero-beta-D-manno-Heptose 1-phosphate + Orthophosphate (R05647, EC 3.1.3.82). Catalysed by D-glycero-D-manno-heptose 1,7-bisphosphate phosphatase: gmhB (IS519_14310).
Step 4: D-glycero-beta-D-manno-Heptose 1-phosphate => ADP-D-glycero-beta-D-manno-heptose. ATP + D-glycero-beta-D-manno-Heptose 1-phosphate <=> Diphosphate + ADP-D-glycero-beta-D-manno-heptose (R05644, EC 2.7.7.70). Catalysed by D-beta-D-heptose 7-phosphate kinase / D-beta-D-heptose 1-phosphate adenosyltransferase: hldE.
Step 5: ADP-D-glycero-beta-D-manno-heptose <=> ADP-L-glycero-beta-D-manno-heptose (R05176, EC 5.1.3.20). Catalysed by ADP-L-glycero-D-manno-heptose 6-epimerase: rfaD (IS519_09495).

[Reaction sequence 3]
Step 1: D-Ribulose 5-phosphate => D-Arabinose 5-phosphate. D-Arabinose 5-phosphate <=> D-Ribulose 5-phosphate (R01530, EC 5.3.1.13). Catalysed by arabinose-5-phosphate isomerase: kdsD (IS519_12350).
Step 2: D-Arabinose 5-phosphate => 3-Deoxy-D-manno-octulosonate 8-phosphate. 3-Deoxy-D-manno-octulosonate 8-phosphate + Orthophosphate <=> Phosphoenolpyruvate + D-Arabinose 5-phosphate + H2O (R03254, EC 2.5.1.55). Catalysed by 2-dehydro-3-deoxyphosphooctonate aldolase (KDO 8-P synthase): kdsA (IS519_06490).
Step 3: 3-Deoxy-D-manno-octulosonate 8-phosphate => 3-Deoxy-D-manno-octulosonate. 3-Deoxy-D-manno-octulosonate 8-phosphate + H2O <=> 3-Deoxy-D-manno-octulosonate + Orthophosphate (R03350, EC 3.1.3.45). Catalysed by 3-deoxy-D-manno-octulosonate 8-phosphate phosphatase (KDO 8-P phosphatase): kdsC (IS519_12345).
Step 4: 3-Deoxy-D-manno-octulosonate => CMP-3-deoxy-D-manno-octulosonate. CTP + 3-Deoxy-D-manno-octulosonate <=> Diphosphate + CMP-3-deoxy-D-manno-octulosonate (R03351, EC 2.7.7.38). Catalysed by 3-deoxy-manno-octulosonate cytidylyltransferase (CMP-KDO synthetase): kdsB (IS519_04930).

[Reaction sequence 4]
Step 1: D-Glucose 1-phosphate => dTDP-glucose. dTTP + D-Glucose 1-phosphate <=> Diphosphate + dTDP-glucose (R02328, EC 2.7.7.24). Catalysed by glucose-1-phosphate thymidylyltransferase: rfbA (IS519_09445).
Step 2: dTDP-glucose => dTDP-4-oxo-6-deoxy-D-glucose. dTDP-glucose <=> dTDP-4-oxo-6-deoxy-D-glucose + H2O (R06513, EC 4.2.1.46). Catalysed by dTDP-glucose 4,6-dehydratase: rfbB (IS519_09450).
Step 3: dTDP-4-oxo-6-deoxy-D-glucose <=> dTDP-4-dehydro-beta-L-rhamnose (R06514, EC 5.1.3.13). Catalysed by dTDP-4-dehydrorhamnose 3,5-epimerase: rfbC (IS519_09435).
Step 4: dTDP-4-dehydro-beta-L-rhamnose => dTDP-L-rhamnose. dTDP-L-rhamnose + NADP+ <=> dTDP-4-dehydro-beta-L-rhamnose + NADPH + H+ (R02777, EC 1.1.1.133). Catalysed by dTDP-4-dehydrorhamnose reductase: rfbD (IS519_09440).

[Reaction sequence 5]
Step 1: UDP-N-acetyl-alpha-D-glucosamine => UDP-2-acetamido-4-dehydro-2,6-dideoxyglucose. UDP-N-acetyl-alpha-D-glucosamine <=> UDP-2-acetamido-4-dehydro-2,6-dideoxyglucose + H2O (R10266, EC 4.2.1.135). Catalysed by UDP-N-acetylglucosamine 4,6-dehydratase: IS519_09375.
Step 2: UDP-2-acetamido-4-dehydro-2,6-dideoxyglucose => UDP-2-acetamido-2,6-dideoxy-alpha-D-glucose. UDP-2-acetamido-4-dehydro-2,6-dideoxyglucose + NADPH + H+ <=> UDP-2-acetamido-2,6-dideoxy-alpha-D-glucose + NADP+ (R12556, EC 1.1.1.426). Catalysed by UDP-N-acetyl-alpha-D-quinovosamine dehydrogenase: IS519_09385. Alternatively: UDP-2-acetamido-4-dehydro-2,6-dideoxyglucose + NADH + H+ <=> UDP-2-acetamido-2,6-dideoxy-alpha-D-glucose + NAD+ (R12760, EC 1.1.1.426). Catalysed by UDP-N-acetyl-alpha-D-quinovosamine dehydrogenase: IS519_09385.

[Reaction sequence 6]
Step 1: D-Fructose 6-phosphate <=> D-Mannose 6-phosphate. D-Mannose 6-phosphate <=> D-Fructose 6-phosphate (R00772, EC 5.3.1.8). Catalysed by mannose-6-phosphate isomerase: manA (IS519_20690), manA (IS519_24490), manA (IS519_25190).
Step 2: D-Mannose 6-phosphate <=> D-Mannose 1-phosphate (R01818, EC 5.4.2.8). Catalysed by phosphomannomutase: IS519_19795, IS519_23395.
Step 3: D-Mannose 1-phosphate => GDP-mannose. GTP + D-Mannose 1-phosphate <=> Diphosphate + GDP-mannose (R00885, EC 2.7.7.13). Catalysed by mannose-1-phosphate guanylyltransferase: IS519_19800.

[Reaction sequence 7]
Step 1: alpha-D-Galactose => alpha-D-Galactose 1-phosphate. ATP + alpha-D-Galactose <=> ADP + alpha-D-Galactose 1-phosphate (R01092, EC 2.7.1.6). Catalysed by galactokinase: galK (IS519_14080).
Step 2: alpha-D-Galactose 1-phosphate => UDP-alpha-D-galactose. UDP-glucose + alpha-D-Galactose 1-phosphate <=> D-Glucose 1-phosphate + UDP-alpha-D-galactose (R00955, EC 2.7.7.12). Catalysed by UDPglucose--hexose-1-phosphate uridylyltransferase: IS519_14075.

[Reaction sequence 8]
Step 1: UDP-glucose => UDP-glucuronate. UDP-glucose + H2O + 2 NAD+ <=> UDP-glucuronate + 2 NADH + 2 H+ (R00286, EC 1.1.1.22). Catalysed by UDPglucose 6-dehydrogenase: IS519_09400, IS519_09490.
Step 2: UDP-glucuronate <=> UDP-D-galacturonate (R01385, EC 5.1.3.6). Catalysed by UDP-glucuronate 4-epimerase: IS519_09395, IS519_09580.

[Reaction sequence 9 (genes listed for only part of it)]
Step 1: alpha-D-Glucose => alpha-D-Glucose 6-phosphate. Reaction R01786 or R02189. No gene is listed for this step.
Step 2: alpha-D-Glucose 6-phosphate => D-Glucose 1-phosphate. D-Glucose 1-phosphate <=> alpha-D-Glucose 6-phosphate (R00959, EC 5.4.2.2). Catalysed by phosphoglucomutase: pgm (IS519_14985).
Step 3: D-Glucose 1-phosphate => UDP-glucose. UTP + D-Glucose 1-phosphate <=> Diphosphate + UDP-glucose (R00289, EC 2.7.7.9). Catalysed by UTP--glucose-1-phosphate uridylyltransferase: galU (IS519_08705).

[Reaction sequence 10 (genes listed for only part of it)]
Step 1: UDP-N-acetyl-alpha-D-glucosamine => N-Acetyl-D-mannosamine. UDP-N-acetyl-alpha-D-glucosamine + H2O <=> N-Acetyl-D-mannosamine + UDP (R00414, EC 3.2.1.183). Catalysed by UDP-N-acetylglucosamine 2-epimerase (hydrolysing): neuC (IS519_09530).
Step 2: N-Acetyl-D-mannosamine => N-Acetylneuraminate. N-Acetylneuraminate + Orthophosphate <=> N-Acetyl-D-mannosamine + Phosphoenolpyruvate + H2O (R01804, EC 2.5.1.56). Catalysed by N-acetylneuraminate synthase: IS519_09525.
Step 3: N-Acetylneuraminate <=> CMP-N-acetylneuraminate. Reaction R01117. No gene is listed for this step.

[Reaction sequence 11 (genes listed for only part of it)]
Step 1: Sedoheptulose 7-phosphate <=> D-glycero-alpha-D-manno-Heptose 7-phosphate (R09769, EC 5.3.1.28). Catalysed by D-sedoheptulose 7-phosphate isomerase: lpcA.
Step 2: D-glycero-alpha-D-manno-Heptose 7-phosphate => D-glycero-alpha-D-manno-Heptose 1,7-bisphosphate. Reaction R09770. No gene is listed for this step.
Step 3: D-glycero-alpha-D-manno-Heptose 1,7-bisphosphate => D-glycero-alpha-D-manno-Heptose 1-phosphate. D-glycero-alpha-D-manno-Heptose 1,7-bisphosphate + H2O <=> D-glycero-alpha-D-manno-Heptose 1-phosphate + Orthophosphate (R09771, EC 3.1.3.83). Catalysed by D-glycero-D-manno-heptose 1,7-bisphosphate phosphatase: gmhB.
Step 4: D-glycero-alpha-D-manno-Heptose 1-phosphate => GDP-D-glycero-alpha-D-manno-heptose. Reaction R09772. No gene is listed for this step.

[Further reactions]
* 5-N-Acetyl-7-N-(D-alanyl)-legionaminic acid => CMP-5-N-acetyl-7-N-(D-alanyl)-legionaminic acid. 5-N-Acetyl-7-N-(D-alanyl)-legionaminic acid + CTP <=> CMP-5-N-acetyl-7-N-(D-alanyl)-legionaminic acid + Diphosphate (R12562, EC 2.7.7.-). Catalysed by 5-N-acetyl-7-N-(D-alanyl)-legionaminic acid cytidylyltransferase: IS519_09520.
* N-Acetyl-D-mannosamine 6-phosphate => N-Acetylneuraminate 9-phosphate. N-Acetylneuraminate 9-phosphate + Orthophosphate <=> N-Acetyl-D-mannosamine 6-phosphate + Phosphoenolpyruvate + H2O (R04435, EC 2.5.1.56). Catalysed by N-acetylneuraminate synthase: IS519_09525.
* 1,6-Anhydro-N-acetyl-beta-muramate => N-Acetylmuramic acid 6-phosphate. ATP + 1,6-Anhydro-N-acetyl-beta-muramate + H2O <=> ADP + N-Acetylmuramic acid 6-phosphate (R12755, EC 2.7.1.170). Catalysed by anhydro-N-acetylmuramic acid kinase: IS519_07685.
* N-Acetyl-D-glucosamine => N-Acetyl-D-glucosamine 6-phosphate. ATP + N-Acetyl-D-glucosamine <=> ADP + N-Acetyl-D-glucosamine 6-phosphate (R01201, EC 2.7.1.59). Catalysed by N-acetylglucosamine kinase: nagK (IS519_02045).
* UDP-glucose <=> UDP-alpha-D-galactose (R00291, EC 5.1.3.2). Catalysed by UDP-glucose 4-epimerase: galE (IS519_14070), galE (IS519_21315).
* D-Glucose 1-phosphate => ADP-glucose. ATP + D-Glucose 1-phosphate <=> Diphosphate + ADP-glucose (R00948, EC 2.7.7.27). Catalysed by glucose-1-phosphate adenylyltransferase: glgC (IS519_16090), glgC (IS519_24145).
* alpha-D-Glucose 6-phosphate <=> D-Fructose 6-phosphate (R13199, EC 5.3.1.9). Catalysed by glucose-6-phosphate isomerase: pgi (IS519_08925).

The pathway described above: Biosynthesis of nucleotide sugars - Vibrio crassostreae
KEGG pathway vcra01250
Class: Pathway map

[Modules complete in this genome]
* CMP-KDO biosynthesis, ribulose-5P => CMP-KDO (M00063)
* ADP-LDmanHep biosynthesis, sedoheptulose-7P => ADP-LDmanHep (M00064)
* UDP-Gal biosynthesis, Gal => UDP-Gal (M00554)
* dTDP-L-Rha biosynthesis, Glc-1P => dTDP-L-Rha (M00793)
* UDP-GlcNAc biosynthesis, prokaryotes, Fru-6P => UDP-GlcNAc (M00909)
* UDP-MurNAc biosynthesis, Fru-6P => UDP-MurNAc (M00995)
* UDP-GlcA/GalA biosynthesis, UDP-Glc => UDP-GlcA => UDP-GalA (M00999)
* UDP-QuiNAc biosynthesis, UDP-GlcNAc => UDP-QuiNAc (M01009)
* GDP-Man biosynthesis, Fru-6P => GDP-Man (M01000)
